# Pyrimidine metabolism - Streptococcus mutans GS-5 (serotype c)
KEGG pathway smut00240
Organism: Streptococcus mutans GS-5 (serotype c) (Prokaryotes > Bacteria > Bacilli > Streptococcus)
Genes are placed on KEGG's reference pathway by orthology. The organism may not use every step.
Class: Metabolism > Nucleotide metabolism

[De novo pyrimidine biosynthesis, glutamine (+ PRPP) => UMP (module M00051, partly present)]
1) L-Glutamine => Carbamoyl phosphate. 2 ATP + L-Glutamine + HCO3- + H2O <=> 2 ADP + Orthophosphate + L-Glutamate + Carbamoyl phosphate (R00575, EC 6.3.5.5). Catalysed by carbamoyl-phosphate synthase large subunit: carB (SMUGS5_03820); carbamoyl-phosphate synthase small subunit: SMUGS5_03815.
2) Carbamoyl phosphate => N-Carbamoyl-L-aspartate. Carbamoyl phosphate + L-Aspartate <=> Orthophosphate + N-Carbamoyl-L-aspartate (R01397, EC 2.1.3.2). Catalysed by aspartate carbamoyltransferase catalytic subunit: pyrB (SMUGS5_03810).
3) N-Carbamoyl-L-aspartate <=> (S)-Dihydroorotate. (S)-Dihydroorotate + H2O <=> N-Carbamoyl-L-aspartate (R01993, EC 3.5.2.3). Catalysed by dihydroorotase: pyrC (SMUGS5_05385).
4) (S)-Dihydroorotate <=> Orotate. (S)-Dihydroorotate + Fumarate <=> Orotate + Succinate (R01867, EC 1.3.98.1). Catalysed by dihydroorotate dehydrogenase (fumarate): SMUGS5_02615. Alternatively: (S)-Dihydroorotate + NAD+ <=> Orotate + H+ + NADH (R01869, EC 1.3.1.14). Catalysed by dihydroorotate dehydrogenase electron transfer subunit: SMUGS5_05440; dihydroorotate dehydrogenase (NAD+) catalytic subunit: SMUGS5_05435.
5) Orotate + 5-Phospho-alpha-D-ribose 1-diphosphate <=> Orotidine 5'-phosphate. Orotidine 5'-phosphate + Diphosphate <=> Orotate + 5-Phospho-alpha-D-ribose 1-diphosphate (R01870, EC 2.4.2.10). Catalysed by orotate phosphoribosyltransferase: pyrE (SMUGS5_05425).
6) Orotidine 5'-phosphate => UMP. Orotidine 5'-phosphate <=> UMP + CO2 (R00965, EC 4.1.1.23). Catalysed by orotidine-5'-phosphate decarboxylase: SMUGS5_05430.

[Pyrimidine deoxyribonucleotide biosynthesis, UDP => dTTP (module M00938, partly present)]
1) UDP => dUDP. dUDP + Thioredoxin disulfide + H2O <=> Thioredoxin + UDP (R02018, EC 1.17.4.1). Catalysed by ribonucleoside-diphosphate reductase alpha chain: SMUGS5_02945; ribonucleoside-diphosphate reductase beta chain: nrdF (SMUGS5_02940).
2) dUDP <=> dUTP. Reaction R02331. No gene is listed for this step.
3) dUTP => dUMP. dUTP + H2O <=> dUMP + Diphosphate (R02100, EC 3.6.1.23). Catalysed by dUTP diphosphatase: dut (SMUGS5_01315).
4) dUMP => dTMP. dUMP + 5,10-Methylenetetrahydrofolate <=> Dihydrofolate + dTMP (R02101, EC 2.1.1.45). Catalysed by thymidylate synthase: thyA (SMUGS5_04175).
5) dTMP => dTDP. ATP + dTMP <=> ADP + dTDP (R02094, EC 2.7.4.9). Catalysed by dTMP kinase: tmk (SMUGS5_07505).
6) dTDP <=> dTTP. Reaction R02093. No gene is listed for this step.

[Pyrimidine ribonucleotide biosynthesis, UMP => UDP/UTP,CDP/CTP (module M00052, partly present)]
1) UMP <=> UDP. ATP + UMP <=> ADP + UDP (R00158, EC 2.7.4.22). Catalysed by uridylate kinase: pyrH (SMUGS5_07315).
2) UDP <=> UTP. Reaction R00156. No gene is listed for this step.
3) UTP => CTP. ATP + UTP + Ammonia <=> ADP + Orthophosphate + CTP (R00571, EC 6.3.4.2). Catalysed by CTP synthase: pyrG (SMUGS5_00405). Alternatively: ATP + UTP + L-Glutamine + H2O <=> ADP + Orthophosphate + CTP + L-Glutamate (R00573, EC 6.3.4.2). Catalysed by CTP synthase: pyrG.
4) CTP <=> CDP. Reaction R00570. No gene is listed for this step.

[Further reactions]
3-Oxopropanoate => 3-Hydroxypropanoate. 3-Hydroxypropanoate + NADP+ <=> 3-Oxopropanoate + NADPH + H+ (R09289, EC 1.1.1.-). Catalysed by 3-hydroxy acid dehydrogenase / malonic semialdehyde reductase: SMUGS5_04580.
Uracil => UMP. UMP + Diphosphate <=> Uracil + 5-Phospho-alpha-D-ribose 1-diphosphate (R00966, EC 2.4.2.9). Catalysed by uracil phosphoribosyltransferase: upp (SMUGS5_07555); pyrimidine operon attenuation protein / uracil phosphoribosyltransferase: SMUGS5_03800.
UMP => Uridine. UMP + H2O <=> Uridine + Orthophosphate (R00963, EC 3.1.3.-). Catalysed by pyrimidine 5'-nucleotidase: SMUGS5_05545.
Uridine => UMP. ATP + Uridine <=> ADP + UMP (R00964, EC 2.7.1.48). Catalysed by uridine kinase: SMUGS5_06175.
Uridine => UMP. UTP + Uridine <=> UDP + UMP (R00967). Catalysed by uridine kinase: SMUGS5_06175.
Uridine => UMP. GTP + Uridine <=> GDP + UMP (R00968, EC 2.7.1.48). Catalysed by uridine kinase: SMUGS5_06175.
Uridine => UMP. ITP + Uridine <=> IDP + UMP (R00970). Catalysed by uridine kinase: SMUGS5_06175.
Uridine <=> Uracil. Uridine + Orthophosphate <=> Uracil + alpha-D-Ribose 1-phosphate (R01876, EC 2.4.2.2). Catalysed by pyrimidine-nucleoside phosphorylase: SMUGS5_04985.
Uridine => UMP. dGTP + Uridine <=> dGDP + UMP (R01880). Catalysed by uridine kinase: SMUGS5_06175.
Uridine => UMP. dTTP + Uridine <=> dTDP + UMP (R02097). Catalysed by uridine kinase: SMUGS5_06175.
Uridine => UMP. dCTP + Uridine <=> dCDP + UMP (R02327). Catalysed by uridine kinase: SMUGS5_06175.
Uridine => UMP. dUTP + Uridine <=> dUDP + UMP (R02332). Catalysed by uridine kinase: SMUGS5_06175.
dUMP => dUDP. ATP + dUMP <=> ADP + dUDP (R02098, EC 2.7.4.9). Catalysed by dTMP kinase: tmk.
dUMP => Deoxyuridine. dUMP + H2O <=> Deoxyuridine + Orthophosphate (R02102, EC 3.1.3.-). Catalysed by pyrimidine 5'-nucleotidase: SMUGS5_05545.
Deoxyuridine => dUMP. ATP + Deoxyuridine <=> ADP + dUMP (R02099, EC 2.7.1.21). Catalysed by thymidine kinase: SMUGS5_04800.
Deoxyuridine <=> Uracil. Deoxyuridine + Orthophosphate <=> Uracil + 2-Deoxy-D-ribose 1-phosphate (R02484, EC 2.4.2.2). Catalysed by pyrimidine-nucleoside phosphorylase: SMUGS5_04985.
dTMP => Thymidine. dTMP + H2O <=> Thymidine + Orthophosphate (R01569, EC 3.1.3.-). Catalysed by pyrimidine 5'-nucleotidase: SMUGS5_05545.
Thymidine => dTMP. ATP + Thymidine <=> ADP + dTMP (R01567, EC 2.7.1.21). Catalysed by thymidine kinase: SMUGS5_04800.
Thymidine <=> Thymine + 2-Deoxy-D-ribose 1-phosphate. Thymidine + Orthophosphate <=> Thymine + 2-Deoxy-D-ribose 1-phosphate (R01570, EC 2.4.2.2). Catalysed by pyrimidine-nucleoside phosphorylase: SMUGS5_04985.
UTP => dUTP. UTP + Formate <=> dUTP + CO2 + H2O (R11635, EC 1.1.98.6). Catalysed by ribonucleoside-triphosphate reductase (formate): SMUGS5_09335.
Cytosine <=> Cytidine. Cytidine + Orthophosphate <=> Cytosine + alpha-D-Ribose 1-phosphate (R02296, EC 2.4.2.2). Catalysed by pyrimidine-nucleoside phosphorylase: SMUGS5_04985.
Cytidine => CMP. ATP + Cytidine <=> ADP + CMP (R00513, EC 2.7.1.48). Catalysed by uridine kinase: SMUGS5_06175.
CMP => Cytidine. CMP + H2O <=> Cytidine + Orthophosphate (R00511, EC 3.1.3.-). Catalysed by pyrimidine 5'-nucleotidase: SMUGS5_05545.
Cytidine => CMP. UTP + Cytidine <=> UDP + CMP (R00516). Catalysed by uridine kinase: SMUGS5_06175.
CMP <=> CDP. ATP + CMP <=> ADP + CDP (R00512, EC 2.7.4.25). Catalysed by CMP/dCMP kinase: cmk (SMUGS5_03070).
CDP => dCDP. dCDP + Thioredoxin disulfide + H2O <=> Thioredoxin + CDP (R02024, EC 1.17.4.1). Catalysed by ribonucleoside-diphosphate reductase alpha chain: SMUGS5_02945; ribonucleoside-diphosphate reductase beta chain: nrdF.
dCMP => dUMP. dCMP + H2O <=> dUMP + Ammonia (R01663, EC 3.5.4.12). Catalysed by dCMP deaminase: SMUGS5_08315.
dCMP => Deoxycytidine. dCMP + H2O <=> Deoxycytidine + Orthophosphate (R01664, EC 3.1.3.-). Catalysed by pyrimidine 5'-nucleotidase: SMUGS5_05545.
dCMP <=> dCDP. ATP + dCMP <=> ADP + dCDP (R01665, EC 2.7.4.25). Catalysed by CMP/dCMP kinase: cmk.
Deoxycytidine => Deoxyuridine. Deoxycytidine + H2O <=> Deoxyuridine + Ammonia (R02485, EC 3.5.4.5). Catalysed by cytidine deaminase: SMUGS5_04975.
Cytidine => CMP. GTP + Cytidine <=> GDP + CMP (R00517, EC 2.7.1.48). Catalysed by uridine kinase: SMUGS5_06175.
Cytidine => CMP. dATP + Cytidine <=> dADP + CMP (R01548). Catalysed by uridine kinase: SMUGS5_06175.
Cytidine => Uridine. Cytidine + H2O <=> Uridine + Ammonia (R01878, EC 3.5.4.5). Catalysed by cytidine deaminase: SMUGS5_04975.
Cytidine => CMP. dGTP + Cytidine <=> dGDP + CMP (R02091). Catalysed by uridine kinase: SMUGS5_06175.
Cytidine => CMP. dCTP + Cytidine <=> dCDP + CMP (R02371). Catalysed by uridine kinase: SMUGS5_06175.
Cytidine => CMP. dUTP + Cytidine <=> dUDP + CMP (R02372). Catalysed by uridine kinase: SMUGS5_06175.
CTP => dCTP. CTP + Formate <=> dCTP + CO2 + H2O (R11636, EC 1.1.98.6). Catalysed by ribonucleoside-triphosphate reductase (formate): SMUGS5_09335.
